One subsystem of AGORA2 Salmonella enterica subsp enterica serovar Agona str SH10GFN094, a genome-scale metabolic model of Salmonella enterica subsp enterica serovar Agona str SH10GFN094, version 2.01: 7 reactions and 10 genes.

reaction | equation | compartment | EC | gene rule | PMID
Carnityl-CoA dehydratse | L-Carnitinyl-CoA <-> crotonobetainyl-CoA + H2O | cytosol | 4.2.1.149 | F515_RS36760 or WP_000004376.1 | -
2,3-dihydroxybenzoate adenylate synthase | 2,3-Dihydroxybenzoate + ATP + H+ -> (2,3-Dihydroxybenzoyl)adenylate + Diphosphate | cytosol | 2.7.7.58 | F515_RS32185 | -
Protein arginine iminohydrolase | L-Arginyl-Protein + H2O + H+ <-> Ammonium + Protein L-citrulline | cytosol | - | F515_RS32530 | -
NADPH protein-disulfide oxidoreductase | NADP+ + Protein dithiol <-> H+ + NADPH + Protein disulfide | cytosol | - | F515_RS29960 | -
Tricarballylate oxidase | Ubiquinone-8 + Tricarballylate -> cis-Aconitate + Ubiquinol-8 | cytosol | - | F515_RS37265 and F515_RS37270 | -
triphosphoribosyl-dephospho-CoA synthase | ATP + Dephospho-CoA + H+ <-> Adenine + 2-(5-triphosphoribosyl)-3-dephospho-CoA | cytosol | - | F515_RS38665 or WP_001748202.1 | -
Peptide-methionine thioredoxin-disulfide S-oxidoreductase | H2O + Peptide-L-methionine + Oxidized thioredoxin <-> Peptide-L-methionine (R)-S-oxide + Reduced thioredoxin | cytosol | - | F515_RS40720 | -

Genes: F515_RS36760, WP_000004376.1, F515_RS32185, F515_RS32530, F515_RS29960, F515_RS37265, F515_RS37270, F515_RS38665, WP_001748202.1, F515_RS40720

Subsystem: Others